1241616.6 (emmamglass/PATHGENN): Tyrosine metabolism
Organism: Staphylococcus aureus subsp. aureus DSM 20231
3 reactions and 6 genes.
The model file names no subsystems; reactions are grouped by the subsystem or pathway that their identifiers have in BiGG, VMH, KEGG or MetaCyc, so a group may be only a fragment of its pathway.
The model names genes by KEGG entries, such as sac:SACOL0135. These are probably homologs, not this organism's own genes.

1. 3,4-Dihydroxyphenylglycolaldehyde Reductase (rxn38318_c), EC 1.1.1.1
   3,4-Dihydroxymandelaldehyde + NADH + H+ <=> 3,4-Dihydroxyphenylethyleneglycol + NAD  (cytosol)
   Genes: sac:SACOL0135 or reh:H16_B1699 or sah:SaurJH1_0643 or ene:ENT_01630

2. 3-Fumarylpyruvate Fumarylhydrolase (rxn00801_c), EC 3.7.1.-, 3.7.1.20, 3.7.1.5
   3-Fumarylpyruvate + H2O => Pyruvate + H+ + Fumarate  (cytosol)
   Genes: gsr:GS3922_09205

3. rxn01203 (rxn01203_c), EC 4.1.2.-
   Pyruvate + 4-Oxobutanoate <=> 2,4-Dihydroxyhept-2-enedioate  (cytosol)
   Genes: pol:Bpro_4781